A KEGG organism pathway
Organism: Salmonella enterica subsp. enterica serovar Typhimurium LT2 (Prokaryotes > Bacteria > Enterobacteria > Salmonella)
Projected from a reference pathway through KEGG orthologs, so not all of it need apply to this organism.

Genes
  ppiA (STM3472): peptidylprolyl isomerase [K03767; EC 5.2.1.8]

Name of this pathway: Viral life cycle - HIV-1 - Salmonella enterica subsp. enterica serovar Typhimurium LT2
KEGG pathway stm03250
Class: Genetic Information Processing > Information processing in viruses
